AGORA2 Acinetobacter pittii ANC 4052: Tyrosine metabolism
Organism: Acinetobacter pittii ANC 4052
8 reactions and 20 genes.

1. 3, 4-Dihydroxyphenylethyleneglycol:NAD+ Oxidoreductase, EC 1.1.1.1
   3,4-Dihydroxymandelaldehyde + H+ + NADH <=> 3,4-Dihydroxyphenylethyleneglycol + NAD+  (cytosol)
   Genes: g.31207.CDS.2074 or g.31207.CDS.3238 or g.31207.CDS.3439 or g.31207.CDS.692 or g.31207.CDS.32
   Rhea 31150; KEGG R04880; MetaNetX MNXR94833

2. 5 carboxymethyl 2 hydroxymuconate delta isomerase, EC 5.3.3.10
   5-Carboxymethyl-2-hydroxymuconate <=> 5-Carboxy-2-oxohept-3-enedioate  (cytosol)
   Genes: g.31207.CDS.2947
   MetaNetX MNXR81415

3. Arogenate dehydrogenase (NAD+), EC 1.3.1.43
   L-Arogenate + NAD+ <=> CO2 + NADH + L-tyrosine  (cytosol)
   Genes: 1217689.3.3263_23.peg
   MetaNetX MNXR7251

4. Tyrosine Transaminase, EC 2.6.1.1, 2.6.1.5, 2.6.1.57, 2.6.1.9
   2-Oxoglutarate + L-tyrosine <=> 3-(4-hydroxyphenyl)pyruvate + L-glutamate  (cytosol)
   Genes: 1217689.3.1102_21.peg or 1217689.3.1504_20.peg or 1217689.3.2221_21.peg or 1217689.3.2236_21.peg or 1217689.3.2272_21.peg or 1217689.3.2999_21.peg or 1217689.3.3284_21.peg or 1217689.3.758_21.peg or 1217689.3.832_21.peg or 1217689.3.971_16.peg
   KEGG R00734; MetaNetX MNXR105000

5. 4-Hydroxyphenylpyruvate:Oxygen Oxidoreductase, EC 1.13.11.27
   3-(4-hydroxyphenyl)pyruvate + O2 => CO2 + homogentisate  (cytosol)
   Genes: g.31207.CDS.854 or g.31207.CDS.854
   Rhea 16192; KEGG R02521; MetaNetX MNXR94843

6. prephenate dehydrogenase, EC 1.3.1.12
   NAD+ + Prephenate => 3-(4-hydroxyphenyl)pyruvate + CO2 + NADH  (cytosol)
   Genes: 1217689.3.3263_23.peg
   MetaNetX MNXR4402

7. PrephenateNADP+ oxidoreductase(decarboxylating), EC 1.3.1.13
   NADP+ + Prephenate => 3-(4-hydroxyphenyl)pyruvate + CO2 + NADPH  (cytosol)
   Genes: g.31207.CDS.3220
   MetaNetX MNXR4403

8. Tyramine:Oxygen Oxidoreductase (Deaminating) (Flavin-Containing) (Cytosol), EC 1.4.3.21, 1.4.3.4, 1.4.9.2, 1.4.99.4
   H2O + O2 + Tyramine => (4-hydroxyphenyl)acetaldehyde + Hydrogen peroxide + Ammonium  (cytosol)
   Genes: g.31207.CDS.2286
   KEGG R02382; MetaNetX MNXR104996

Genes: g.31207.CDS.2074, g.31207.CDS.3238, g.31207.CDS.3439, g.31207.CDS.692, g.31207.CDS.32, g.31207.CDS.854, g.31207.CDS.2947, 1217689.3.3263_23.peg, g.31207.CDS.3220, g.31207.CDS.2286, 1217689.3.1102_21.peg, 1217689.3.1504_20.peg, 1217689.3.2221_21.peg, 1217689.3.2236_21.peg, 1217689.3.2272_21.peg, 1217689.3.2999_21.peg, 1217689.3.3284_21.peg, 1217689.3.758_21.peg, 1217689.3.832_21.peg, 1217689.3.971_16.peg